A KEGG organism pathway
Organism: Pseudomonas syringae pv. syringae B728a (Prokaryotes > Bacteria > other Gammaproteobacteria > Pseudomonas)
Derived from the reference map by orthology, which does not show that the pathway is active here.

## Genes
  Psyr_3458: Flagellar hook-basal body complex protein FliE [K02408]
  Psyr_3457: Flagellar FliF M-ring protein [K02409]
  Psyr_3456: Flagellar motor switch protein FliG [K02410]
  Psyr_3455: Flagellar assembly protein FliH [K02411]
  Psyr_3454: ATPase FliI/YscN [K02412; EC 7.4.2.8]
  Psyr_3453: flagellar protein FliJ, putative [K02413]
  Psyr_3449: Flagellar hook-length control protein [K02414]
  Psyr_0314: Flagellar basal body-associated protein FliL [K02415]
  Psyr_3448: Flagellar basal body-associated protein FliL [K02415]
  Psyr_3447: Flagellar motor switch protein FliM [K02416]
  Psyr_3446: Surface presentation of antigens (SPOA) protein [K02417]
  Psyr_3445: Flagellar biosynthesis protein, FliO [K02418]
  Psyr_3444: Flagellar transport protein FliP [K02419]
  Psyr_3443: Flagellar biosynthesis protein FliQ [K02420]
  Psyr_3442: Flagellar biosynthesis protein FliR [K02421]
  Psyr_3440: Flagellar biosynthesis protein FlhA [K02400]
  Psyr_3441: Flagellar biosynthetic protein FlhB [K02401]
  Psyr_3487: flagellar protein FlgA [K02386]
  Psyr_3481: Flagellar basal-body rod protein FlgB [K02387]
  Psyr_3480: Flagellar basal-body rod protein FlgC [K02388]
  Psyr_3479: Flagellar hook capping protein [K02389]
  Psyr_3477: Flagellar basal body rod protein:Protein of unknown function DUF1078:Flagellar basal body FlaE [K02390]
  Psyr_3478: Flagellar basal body rod protein:Protein of unknown function DUF1078:Flagellar basal body FlaE [K02390]
  Psyr_3476: Flagellar basal body rod protein:Protein of unknown function DUF1078 [K02391]
  Psyr_3475: Flagellar basal body rod protein:Protein of unknown function DUF1078 [K02392]
  Psyr_3474: Flagellar L-ring protein [K02393]
  Psyr_3473: Flagellar P-ring protein [K02394]
  Psyr_3472: Mannosyl-glycoprotein endo-beta-N-acetylglucosamidase [K02395]
  Psyr_3471: Flagellar basal body rod protein:Protein of unknown function DUF1078 [K02396]
  Psyr_3470: Flagellin, N-terminal [K02397]
  Psyr_3893: OmpA/MotB [K21218]
  Psyr_3466: Flagellin, C-terminal:Flagellin, N-terminal [K02406]
  Psyr_3464: Flagellar hook-associated protein 2, N-terminal:Flagellar hook-associated 2, C-terminal:Flagellin hook IN [K02407]
  Psyr_3463: Flagellar protein FliS [K02422]
  Psyr_3462: conserved hypothetical protein [K02423]
  Psyr_0561: chemotaxis motA protein [K02556]
  Psyr_3432: MotA/TolQ/ExbB proton channel [K02556]
  Psyr_0562: OmpA/MotB [K02557]
  Psyr_3431: OmpA/MotB [K02557]
  Psyr_3488: anti-sigma-28 factor, FlgM [K02398]
  Psyr_3489: FlgN [K02399]
  Psyr_0358: Diaminopimelate-binding protein / L-cystine-binding protein [K02424]
  Psyr_4641: RNA polymerase, sigma 70 subunit, RpoD [K03086]
  Psyr_3461: Helix-turn-helix, Fis-type [K10941]
  Psyr_4147: RNA polymerase, sigma 54 subunit, RpoN/SigL [K03092]
  Psyr_3459: Helix-turn-helix, Fis-type [K10943]
  Psyr_3437: RNA polymerase, sigma 28 subunit, SigD/FliA/WhiG [K02405]

This pathway is Flagellar assembly - Pseudomonas syringae pv. syringae B728a.
KEGG pathway psb02040
Class: Cellular Processes > Cell motility

## Related pathways
  Bacterial chemotaxis; Bacterial secretion system
